iECW_1372 (pascalaldo/bigg_models_data): Alternate Carbon Metabolism
Organism: an organism or community that the file does not name
198 reactions and 183 genes.
The model file names no subsystems; reactions are grouped by the subsystem or pathway that their identifiers have in BiGG, VMH, KEGG or MetaCyc, so a group may be only a fragment of its pathway.

reaction | equation | compartment | EC | gene rule | PMID
3HCINNMH: 3-hydroxycinnamate hydroxylase | 3-hydroxycinnamic acid + H+ + NADH + O2 => 2,3-dihydroxicinnamic acid + H2O + NAD+ | cytosol | 1.14.13.127 | ECW_m0425 | -
DHCINDO: 2,3-dihydroxycinnamate 1,2-dioxygenase | 2,3-dihydroxicinnamic acid + O2 => H+ + 2-hydroxy-6-ketononatrienedioate | cytosol | 1.13.11.16 | ECW_m0426 | -
HKNTDH: 2-hydroxy-6-ketononotrienedioate hydrolase | H2O + 2-hydroxy-6-ketononatrienedioate => Fumarate + H+ + 2-Oxopent-4-enoate | cytosol | 3.7.1.14 | ECW_m0427 | -
OP4ENH: 2-oxopent-4-enoate hydratase | H2O + 2-Oxopent-4-enoate => 4-Hydroxy-2-oxopentanoate | cytosol | 4.2.1.80 | ECW_m0428 | -
HOPNTAL: 4-hydroxy-2-oxopentanoate aldolase | 4-Hydroxy-2-oxopentanoate => Acetaldehyde + Pyruvate | cytosol | 4.1.2, 4.1.2.n4, 4.1.3.39 | ECW_m0430 | -
ALDD2x: aldehyde dehydrogenase (acetaldehyde, NAD) | Acetaldehyde + H2O + NAD+ => Acetate + 2 H+ + NADH | cytosol | 1.2.1.3, 1.2.1.5 | ECW_m1396 | -
ALDD2y: aldehyde dehydrogenase (acetaldehyde, NADP) | Acetaldehyde + H2O + NADP+ => Acetate + 2 H+ + NADPH | cytosol | 1.2.1.-, 1.2.1.4, 1.2.1.5 | ECW_m3863 | -
DDPGALA: 2-dehydro-3-deoxy-6-phosphogalactonate aldolase | 2-Dehydro-3-deoxy-D-galactonate 6-phosphate <=> Glyceraldehyde 3-phosphate + Pyruvate | cytosol | 4.1.2.21, 4.1.2.55 | ECW_m3992 | -
TGBPA: Tagatose-bisphosphate aldolase | D-Tagatose 1,6-biphosphate <=> Dihydroxyacetone phosphate + Glyceraldehyde 3-phosphate | cytosol | 4.1.2.40 | (ECW_m3400 and ECW_m3407) or (ECW_m2296 and ECW_m2297) | -
FCLPA: L-fuculose 1-phosphate aldolase | L-Fuculose 1-phosphate <=> Dihydroxyacetone phosphate + L-Lactaldehyde | cytosol | 4.1.2.17 | ECW_m2940 or ECW_m3010 | -
G3PD2: glycerol-3-phosphate dehydrogenase (NADP) | Glycerol 3-phosphate + NADP+ <=> Dihydroxyacetone phosphate + H+ + NADPH | cytosol | 1.1.1.94 | ECW_m3887 | -
RMPA: Rhamnulose-1-phosphate aldolase | L-Rhamnulose 1-phosphate <=> Dihydroxyacetone phosphate + L-Lactaldehyde | cytosol | 4.1.2.19 | ECW_m4211 | -
LCADi: lactaldehyde dehydrogenase | H2O + L-Lactaldehyde + NAD+ => 2 H+ + L-Lactate + NADH | cytosol | 1.2.1.22 | ECW_m1544 | -
LCARS: lacaldehyde reductase (S-propane-1,2-diol forming) | H+ + L-Lactaldehyde + NADH <=> (S)-Propane-1,2-diol + NAD+ | cytosol | 1.1.1.77 | ECW_m3009 | -
MCITL2: methylisocitrate lyase | methylisocitrate <=> Pyruvate + Succinate | cytosol | 4.1.3.30 | ECW_m0410 | -
PPCSCT: Propanoyl-CoA: succinate CoA-transferase | Propanoyl-CoA + Succinate => Propionate (n-C3:0) + Succinyl-CoA | cytosol | 2.8.3.1 | ECW_m3175 | -
ACCOAL: acetate-CoA ligase (ADP-forming) | ATP + CoA + Propionate (n-C3:0) => ADP + Phosphate + Propanoyl-CoA | cytosol | 6.2.1.13 | ECW_m4435 | -
MCITS: 2-methylcitrate synthase | H2O + Oxaloacetate + Propanoyl-CoA => 2-Methylcitrate + CoA + H+ | cytosol | 2.3.3.5 | ECW_m0411 | -
MCITD: 2-methylcitrate dehydratase | 2-Methylcitrate => cis-2-Methylaconitate + H2O | cytosol | 4.2.1.79 | ECW_m0412 | -
MICITDr: 2-methylisocitrate dehydratase | cis-2-Methylaconitate + H2O <=> methylisocitrate | cytosol | 4.2.1.99 | ECW_m0115 | -
PTA2: Phosphate acetyltransferase | Phosphate + Propanoyl-CoA => CoA + Propanoyl phosphate | cytosol | 2.3.1.222, 2.3.1.8 | ECW_m2486 | -
PPAKr: Propionate kinase | ADP + Propanoyl phosphate <=> ATP + Propionate (n-C3:0) | cytosol | 2.7.2.15 | ECW_m3384 | -
MMM: Methylmalonyl-CoA mutase | Succinyl-CoA => (S)-Methylmalonyl-CoA | cytosol | - | ECW_m3172 | -
MMCD: Methylmalonyl-CoA decarboxylase | H+ + (S)-Methylmalonyl-CoA => CO2 + Propanoyl-CoA | cytosol | 4.1.1.41, 4.1.1.9 | ECW_m3174 | -
MMM2: Methylmalonyl CoA mutase | Succinyl-CoA => R Methylmalonyl CoA | cytosol | 5.4.99.2 | ECW_m3491 | -
3HPPPNH: 3-(3-hydroxy-phenyl)propionate hydroxylase | 3-(3-hydroxy-phenyl)propionate + H+ + NADH + O2 => 3-(2,3-Dihydroxyphenyl)propanoate + H2O + NAD+ | cytosol | 1.14.13.127 | ECW_m0425 | -
HPPPNDO: 2,3-dihydroxypheylpropionate 1,2-dioxygenase | 3-(2,3-Dihydroxyphenyl)propanoate + O2 => H+ + 2-Hydroxy-6-oxonona-2,4-diene-1,9-dioate | cytosol | 1.13.11.16 | ECW_m0426 | -
HKNDDH: 2-hydroxy-6-ketonona-2,4-dienedioic acid hydrolase | H2O + 2-Hydroxy-6-oxonona-2,4-diene-1,9-dioate => H+ + 2-Oxopent-4-enoate + Succinate | cytosol | 3.7.1.14 | ECW_m0427 | -
A5PISO: arabinose-5-phosphate isomerase | D-Ribulose 5-phosphate <=> D-Arabinose 5-phosphate | cytosol | 5.3.1.13 | ECW_m3469 or ECW_m2907 | -
AAMYL: alpha-amylase | 1,4-alpha-D-glucan => Maltohexaose | cytosol | - | ECW_m2101 | -
AMALT4: Amylomaltase (maltohexaose) | Maltose + Maltohexaose => D-Glucose + Maltoheptaose | cytosol | 2.4.1.25 | ECW_m3674 | -
GLCATr: D-glucose O-acetyltransferase | Acetyl-CoA + D-Glucose <=> 6-Acetyl-D-glucose + CoA | cytosol | 2.3.1.79 | ECW_m0531 | -
XYLI2: xylose isomerase | D-Glucose <=> D-Fructose | cytosol | 5.3.1.5 | ECW_m3839 | -
HEX7: hexokinase (D-fructose:ATP) | ATP + D-Fructose => ADP + D-Fructose 6-phosphate + H+ | cytosol | 2.7.1.1, 2.7.1.4 | ECW_m0464 | -
F6PP: D-fructose 6-phosphate phosphatase | D-Fructose 6-phosphate + H2O => D-Fructose + Phosphate | cytosol | - | ECW_m0880 | -
M1PD: mannitol-1-phosphate 5-dehydrogenase | D-Mannitol 1-phosphate + NAD+ <=> D-Fructose 6-phosphate + H+ + NADH | cytosol | 1.1.1.17 | ECW_m3876 | -
MAN6PI: mannose-6-phosphate isomerase | D-Mannose 6-phosphate <=> D-Fructose 6-phosphate | cytosol | 5.3.1.8 | ECW_m1778 | -
SBTPD: sorbitol-6-phosphate dehydrogenase | NAD+ + D-Sorbitol 6-phosphate <=> D-Fructose 6-phosphate + H+ + NADH | cytosol | 1.1.1.140 | ECW_m2904 | -
MLTG5: Maltodextrin glucosidase (maltoheptaose) | H2O + Maltoheptaose => D-Glucose + Maltohexaose | cytosol | 3.2.1.20 | ECW_m0472 | -
MLTG4: Maltodextrin glucosidase (maltohexaose) | H2O + Maltohexaose => D-Glucose + Maltopentaose | cytosol | 3.2.1.20 | ECW_m0472 | -
AMALT3: Amylomaltase (maltopentaose) | Maltose + Maltopentaose => D-Glucose + Maltohexaose | cytosol | 2.4.1.25 | ECW_m3674 | -
MLTP2: Maltodextrin phosphorylase (maltohexaose) | Maltohexaose + Phosphate <=> D-Glucose 1-phosphate + Maltopentaose | cytosol | 2.4.1.1 | ECW_m3675 | -
MLTP1: Maltodextrin phosphorylase (maltopentaose) | Maltopentaose + Phosphate <=> D-Glucose 1-phosphate + Maltotetraose | cytosol | 2.4.1.1 | ECW_m3675 | -
MLTP3: Maltodextrin phosphorylase (maltoheptaose) | Maltoheptaose + Phosphate <=> D-Glucose 1-phosphate + Maltohexaose | cytosol | 2.4.1.1 | ECW_m3675 | -
PGMT: phosphoglucomutase | D-Glucose 1-phosphate <=> D-Glucose 6-phosphate | cytosol | 5.4.2.2, 5.4.2.5, 5.4.2.8 | ECW_m2889 or ECW_m0741 | -
FRULYSDG: Fructoselysine phosphate deglycase | fructoselysine Phosphate + H2O <=> D-Glucose 6-phosphate + L-Lysine | cytosol | - | ECW_m3627 | -
TRE6PS: alpha,alpha-trehalose-phosphate synthase (UDP-forming) | D-Glucose 6-phosphate + UDPglucose => H+ + alpha,alpha'-Trehalose 6-phosphate + UDP | cytosol | 2.4.1.15 | ECW_m2071 | -
TRE6PH: trehalose-6-phosphate hydrolase | H2O + alpha,alpha'-Trehalose 6-phosphate => D-Glucose 6-phosphate + D-Glucose | cytosol | 3.2.1.122, 3.2.1.93 | ECW_m4600 | -
TRE6PP: trehalose-phosphatase | H2O + alpha,alpha'-Trehalose 6-phosphate => Phosphate + Trehalose | cytosol | 3.1.3.12 | ECW_m2072 | -
TREH: alpha,alpha-trehalase | H2O + Trehalose => 2 D-Glucose | cytosol | 3.2.1.28 | ECW_m3782 | -
UGLT: UDPglucose--hexose-1-phosphate uridylyltransferase | alpha-D-Galactose 1-phosphate + UDPglucose <=> D-Glucose 1-phosphate + UDPgalactose | cytosol | 2.7.7.12 | ECW_m0813 | -
UDPG4E: UDPglucose 4-epimerase | UDPglucose <=> UDPgalactose | cytosol | 5.1.3.2 | ECW_m0814 | -
AMALT2: Amylomaltase (maltotetraose) | Maltose + Maltotetraose => D-Glucose + Maltopentaose | cytosol | 2.4.1.25 | ECW_m3674 | -
MLTG3: Maltodextrin glucosidase (maltopentaose) | H2O + Maltopentaose => D-Glucose + Maltotetraose | cytosol | 3.2.1.20, 3.2.1.74 | ECW_m0472 | -
MLTG2: Maltodextrin glucosidase (maltotetraose) | H2O + Maltotetraose => D-Glucose + Maltotriose | cytosol | - | ECW_m0472 | -
AMALT1: Amylomaltase (maltotriose) | Maltose + Maltotriose => D-Glucose + Maltotetraose | cytosol | 2.4.1.25 | ECW_m3674 | -
MLTG1: Maltodextrin glucosidase (maltotriose) | H2O + Maltotriose => D-Glucose + Maltose | cytosol | 3.2.1.20 | ECW_m0472 | -
MALTATr: maltose O-acetyltransferase | Acetyl-CoA + Maltose <=> Acetyl-maltose + CoA | cytosol | 2.3.1.79 | ECW_m0531 | -
AAMYLpp: alpha-amylase (periplasm) | 1,4-alpha-D-glucan => Maltohexaose | periplasm | - | ECW_m3845 | -
AB6PGH: Arbutin 6-phosphate glucohydrolase | Arbutin 6-phosphate + H2O => D-Glucose 6-phosphate + Hydroquinone | cytosol | 3.2.1.86 | ECW_m3154 | -
ACM6PH: N-acetylmuramate 6-phosphate hydrolase | N-acetylmuramate 6-phosphate + H2O => N-Acetyl-D-glucosamine 6-phosphate + D-Lactate | cytosol | 4.2.1.126 | ECW_m2656 | -
AGDC: N-acetylglucosamine-6-phosphate deacetylase | N-Acetyl-D-glucosamine 6-phosphate + H2O => Acetate + D-Glucosamine 6-phosphate | cytosol | 3.5.1.25 | ECW_m0728 | -
G6PDA: glucosamine-6-phosphate deaminase | D-Glucosamine 6-phosphate + H2O => D-Fructose 6-phosphate + Ammonium | cytosol | 3.5.99.6 | ECW_m0729 | -
AMANAPEr: N-acetylmannosamine 6-phosphate epimerase | N-Acetyl-D-mannosamine 6-phosphate <=> N-Acetyl-D-glucosamine 6-phosphate | cytosol | 5.1.3.9 | ECW_m3490 | -
ACNML: N-Acetylneuraminate lyase | N-Acetylneuraminate => N-Acetyl-D-mannosamine + Pyruvate | cytosol | 4.1.3.3 | ECW_m3492 | -
AMANK: N-acetyl-D-mannosamine kinase | N-Acetyl-D-mannosamine + ATP => N-Acetyl-D-mannosamine 6-phosphate + ADP + H+ | cytosol | 2.7.1.60 | ECW_m3489 | -
ADNUC: adenosine hydrolase | Adenosine + H2O => Adenine + D-Ribose | cytosol | 3.2.2.1, 3.2.2.7, 3.2.2.8 | ECW_m0029 | -
RBK: ribokinase | ATP + D-Ribose => ADP + H+ + alpha-D-Ribose 5-phosphate | cytosol | 2.7.1.15 | rbsK | -
PPM: phosphopentomutase | alpha-D-Ribose 1-phosphate <=> alpha-D-Ribose 5-phosphate | cytosol | 5.4.2, 5.4.2.2, 5.4.2.7 | ECW_m3635 or ECW_m4745 | -
R5PP: ribose 5-phosphate phosphatase | H2O + alpha-D-Ribose 5-phosphate => Phosphate + D-Ribose | cytosol | - | ECW_m0880 | -
ALCD19: alcohol dehydrogenase (glycerol) | D-Glyceraldehyde + H+ + NADH <=> Glycerol + NAD+ | cytosol | 1.1.1.21, 1.1.1.72 | ECW_m0434 | -
GLYCDx: Glycerol dehydrogenase | Glycerol + NAD+ => Dihydroxyacetone + H+ + NADH | cytosol | 1.1.1.6 | ECW_m4302 | -
DHAPT: Dihydroxyacetone phosphotransferase | Dihydroxyacetone + Phosphoenolpyruvate => Dihydroxyacetone phosphate + Pyruvate | cytosol | 2.7.1.121 | ECW_m1286 and ECW_m1285 and ECW_m1284 and ECW_m2644 and ECW_m2645 | -
GLYK: glycerol kinase | ATP + Glycerol => ADP + Glycerol 3-phosphate + H+ | cytosol | 2.7.1.30 | ECW_m4278 | -
G3PT: glycerol-3-phosphatase | Glycerol 3-phosphate + H2O => Glycerol + Phosphate | cytosol | 3.1.3.2, 3.1.3.21 | ECW_m0880 | -
ALDD19xr: aldehyde dehydrogenase (phenylacetaldehyde, NAD) | H2O + NAD+ + Phenylacetaldehyde <=> 2 H+ + NADH + Phenylacetic acid | cytosol | 1.2.1.39, 1.2.1.5 | ECW_m1519 | -
PACCOAL: phenylacetate-CoA ligase | ATP + CoA + Phenylacetic acid => AMP + Phenylacetyl-CoA + Diphosphate | cytosol | 6.2.1.30 | ECW_m1532 | -
PACCOAE: ring 1,2-phenylacetyl-CoA epoxidase (NADPH) | H+ + NADPH + O2 + Phenylacetyl-CoA => H2O + NADP+ + Ring 1,2-epoxyphenylacetyl-CoA | cytosol | - | ECW_m1522 and ECW_m1523 and ECW_m1524 and ECW_m1525 and ECW_m1526 | -
REPHACCOAI: ring 1,2-epoxyphenylacetyl-CoA isomerase (oxepin-CoA forming) | Ring 1,2-epoxyphenylacetyl-CoA <=> 2-oxepin-2(3H)-ylideneacetyl-CoA | cytosol | - | ECW_m1528 | -
OXCOAHDH: oxepin-CoA hydrolase/ 3-oxo-5,6-dehydrosuberyl-CoA semialdehyde dehydrogenase (NADP+) | 2-oxepin-2(3H)-ylideneacetyl-CoA + 2 H2O + NADP+ => 3-oxo-5,6-dehydrosuberyl-CoA + 2 H+ + NADPH | cytosol | - | ECW_m1521 | -
OXDHCOAT: 3-oxo-5,6-dehydrosuberyl-CoA thiolase | 3-oxo-5,6-dehydrosuberyl-CoA + CoA => 2,3-dehydroadipyl-CoA + Acetyl-CoA | cytosol | 2.3.1.223 | ECW_m1528 and ECW_m1531 | -
DHACOAH: 2,3-dehydroadipyl-CoA hydratase | 2,3-dehydroadipyl-CoA + H2O <=> (3S)-3-Hydroxyadipyl-CoA | cytosol | 4.2.1.17 | ECW_m1527 | -
HADPCOADH3: 3-hydroxyadipyl-CoA dehydrogenase (NAD+) | (3S)-3-Hydroxyadipyl-CoA + NAD+ <=> H+ + NADH + 3-Oxoadipyl-CoA | cytosol | 1.1.1.157, 1.1.1.35 | ECW_m1529 | -
ALDD3y: aldehyde dehydrogenase (propanal, NADP) | H2O + NADP+ + Propanal => 2 H+ + NADPH + Propionate (n-C3:0) | cytosol | - | ECW_m3863 | -
ALDD4: aldehyde dehydrogenase (butanal, NAD) | Butanal + H2O + NAD+ => Butyrate (n-C4:0) + 2 H+ + NADH | cytosol | - | - | -
ALLTAMH: allantoate amidohydrolase | Allantoate + 2 H2O + 2 H+ => CO2 + 2 Ammonium + (-)-Ureidoglycolate | cytosol | 3.5.3.9 | ECW_m0587 | -
URDGLYCD: ureidoglycolate dehydrogenase | NAD+ + (-)-Ureidoglycolate => H+ + NADH + Oxalureate | cytosol | 1.1.1.154, 1.1.1.350 | ECW_m0588 | -
ALTRH: altronate hydrolase | D-Altronate => 2-Dehydro-3-deoxy-D-gluconate + H2O | cytosol | 4.2.1.7 | ECW_m3358 | -
DDGLK: 2-dehydro-3-deoxygluconokinase | 2-Dehydro-3-deoxy-D-gluconate + ATP => 2-Dehydro-3-deoxy-D-gluconate 6-phosphate + ADP + H+ | cytosol | 2.7.1.178, 2.7.1.45 | ECW_m3789 | -
ARAI: L-arabinose isomerase | L-Arabinose <=> L-Ribulose | cytosol | 5.3.1.4, 5.3.1.5 | ECW_m0060 | -
RBK_L1: L-ribulokinase (L-ribulose) | ATP + L-Ribulose => ADP + H+ + L-Ribulose 5-phosphate | cytosol | 2.7.1.16 | ECW_m0061 | -
RBP4E: L-ribulose-phosphate 4-epimerase | L-Ribulose 5-phosphate <=> D-Xylulose 5-phosphate | cytosol | 5.1.3.4 | ECW_m4560 or ECW_m3857 or ECW_m0059 | -
ASCBPL: L-ascorbate 6-phosphate lactonase | L-ascorbate-6-phosphate + H2O => 3-keto-L-gulonate-6-phosphate + H+ | cytosol | 3.1.1, 3.1.1.- | ECW_m4554 | -
KG6PDC: 3-keto-L-gulonate 6-phosphate decarboxylase | 3-keto-L-gulonate-6-phosphate + H+ => CO2 + L-Xylulose 5-phosphate | cytosol | 4.1.1.85 | ECW_m4558 or ECW_m3855 | -
X5PL3E: L-xylulose 5-phosphate 3-epimerase | L-Xylulose 5-phosphate => L-Ribulose 5-phosphate | cytosol | 5.-.-.-, 5.1.3.22 | ECW_m4559 | -
CINNDO: Cinnamate dioxygenase | trans-Cinnamate + H+ + NADH + O2 => cis-3-(3-carboxyethenyl)-3,5-cyclohexadiene-1,2-diol + NAD+ | cytosol | 1.14.12.19 | ECW_m2764 and ECW_m2765 and ECW_m2766 and ECW_m2768 | -
DHCIND: 2,3-dihydroxycinnamate dehydrogenase | cis-3-(3-carboxyethenyl)-3,5-cyclohexadiene-1,2-diol + NAD+ => 2,3-dihydroxicinnamic acid + H+ + NADH | cytosol | 1.3.1.87 | ECW_m2767 | -
CYTDH: Cytidine hydrolase | Cytidine + H2O => Cytosine + D-Ribose | cytosol | 3.2.2.3, 3.2.2.8 | ECW_m2363 or ECW_m0705 or ECW_m0029 | -
DAPAL: 2,3-diaminopropionate amonnia lyase | 2,3-diaminopropionate + H2O => 2 Ammonium + Pyruvate | cytosol | 4.3.1.15 | ECW_m3124 | -
DC6PH: diacetylchitobiose-6-phosphate hydrolase | diacetylchitobiose-6-phosphate + H2O => N-Acetyl-D-glucosamine 6-phosphate + N-Acetyl-D-glucosamine | cytosol | - | ECW_m1903 | -
DHPTDNR: dihydropteridine reductase | 6,7-Dihydropteridine + 3 H+ + NADPH => NADP+ + 5,6,7,8-tetrahydropteridine | cytosol | 1.5.1.34 | ECW_m0630 | - Closed in the default model.
DHPTDNRN: dihydropteridine reductase (NADH) | 6,7-Dihydropteridine + 3 H+ + NADH => NAD+ + 5,6,7,8-tetrahydropteridine | cytosol | 1.5.1.34 | ECW_m0630 | - Closed in the default model.
DKGLCNR1: 2,5-diketo-D-gluconate reductase | 2,5-diketo-D-gluconate + H+ + NADPH => 2-Dehydro-L-gulonate + NADP+ | cytosol | - | ECW_m0204 or ECW_m3283 | -
2DGULRGx: 2-Dehydro-L-gulonate reductase to gluconate (NADH) | 2-Dehydro-L-gulonate + H+ + NADH => D-Gluconate + NAD+ | cytosol | - | ECW_m3825 | -
5DGLCNR: 5-dehydro-D-gluconate reductase | 5-Dehydro-D-gluconate + H+ + NADPH <=> D-Gluconate + NADP+ | cytosol | 1.1.1, 1.1.1.69 | ECW_m4626 | -
GNK: gluconokinase | ATP + D-Gluconate => 6-Phospho-D-gluconate + ADP + H+ | cytosol | 2.7.1.12 | ECW_m4628 or ECW_m3696 | -
2DGULRGy: 2-Dehydro-L-gulonate reductase to gluconate (NADPH) | 2-Dehydro-L-gulonate + H+ + NADPH => D-Gluconate + NADP+ | cytosol | - | ECW_m3825 | -
2DGULRx: 2-dehydro-L-gulonate reductase (NADH) | 2-Dehydro-L-gulonate + H+ + NADH => L-Idonate + NAD+ | cytosol | - | ECW_m3825 | -
IDOND: L-idonate 5-dehydrogenase | 5-Dehydro-D-gluconate + H+ + NADH <=> L-Idonate + NAD+ | cytosol | 1.1.1.264, 1.1.1.366 | ECW_m4627 | -
2DGULRy: 2-dehydro-L-gulonate reductase (NADPH) | 2-Dehydro-L-gulonate + H+ + NADPH => L-Idonate + NADP+ | cytosol | - | ECW_m3825 | -
DKGLCNR2x: 2,5-diketo-D-gluconate reductase (NADH) | 2,5-diketo-D-gluconate + H+ + NADH => 5-Dehydro-D-gluconate + NAD+ | cytosol | - | ECW_m3825 | -
IDOND2: L-indonate 5-dehydrogenase (NADP) | 5-Dehydro-D-gluconate + H+ + NADPH => L-Idonate + NADP+ | cytosol | 1.1.1.264 | ECW_m4627 | -
DKGLCNR2y: 2,5-diketo-D-gluconate reductase (NADPH) | 2,5-diketo-D-gluconate + H+ + NADPH => 5-Dehydro-D-gluconate + NADP+ | cytosol | 1.1.1, 1.1.1.215 | ECW_m3825 | -
DOGULNR: 2,3 dioxo-L-gulonate reductase | 2,3-Dioxo-L-gulonate + H+ + NADH => 3-Dehydro-L-gulonate + NAD+ | cytosol | 1.1.1.130 | ECW_m3849 | -
3KGK: 3-keto-L-gulonate kinase | 3-Dehydro-L-gulonate + ATP => 3-keto-L-gulonate-6-phosphate + ADP + H+ | cytosol | 2.7.1.53 | ECW_m3854 | -
DTARTD: D(-)-tartrate dehydratase | D-tartrate => H2O + Oxaloacetate | cytosol | 4.2.1.81 | ECW_m1777 | -
FCI: L-fucose isomerase | L-Fucose <=> L-fuculose | cytosol | 5.3.1.3 | ECW_m3012 | -
FCLK: L-fuculokinase | ATP + L-fuculose => ADP + L-Fuculose 1-phosphate + H+ | cytosol | 2.7.1.51 | ECW_m3013 | -
FRUK: fructose-1-phosphate kinase | ATP + D-Fructose 1-phosphate => ADP + D-Fructose 1,6-bisphosphate + H+ | cytosol | 2.7.1.56 | ECW_m2369 | -
FRULYSE: fructoselysine 3-epimerase | psicoselysine <=> fructoselysine | cytosol | - | ECW_m3628 | -
FRULYSK: Fructoselysine Kinase | ATP + fructoselysine => ADP + fructoselysine Phosphate + H+ | cytosol | - | ECW_m3629 | -
G2PP: glycerol-2-phosphate phosphatase | Glycerol 2-phosphate + H2O => Glycerol + Phosphate | cytosol | 3.1.3.19 | ECW_m2759 | -
G2PPpp: glycerol 2-phosphate phosphatase (periplasmic) | Glycerol 2-phosphate + H2O => Glycerol + Phosphate | periplasm | 3.1.3.19 | ECW_m4420 | -
GALCTD: galactarate dehydratase | D-Galactarate => 5-Dehydro-4-deoxy-D-glucarate + H2O | cytosol | 4.2.1.42 | ECW_m3396 | -
GLCRAL: 5-dehydro-4-deoxyglucarate aldolase | 5-Dehydro-4-deoxy-D-glucarate => 2-Hydroxy-3-oxopropanoate + Pyruvate | cytosol | 4.1.2.20 | ECW_m3394 | -
HPYRI: hydroxypyruvate isomerase | Hydroxypyruvate <=> 2-Hydroxy-3-oxopropanoate | cytosol | 5.3.1.22 | ECW_m0580 | -
TRSARr: tartronate semialdehyde reductase | 2-Hydroxy-3-oxopropanoate + H+ + NADH <=> (R)-Glycerate + NAD+ | cytosol | 1.1.1, 1.1.1.60 | ECW_m0581 or ECW_m3393 | -
GALCTLO: L-galactonate oxidoreductase | L-Galactonate + NAD+ => H+ + NADH + D-Tagaturonate | cytosol | 1.1.1. | ECW_m4718 | -
GUI2: glucuronate isomerase (D-galacturonate) | D-Galacturonate <=> D-Tagaturonate | cytosol | 5.3.1.12 | ECW_m3359 | -
TAGURr: tagaturonate reductase | D-Altronate + NAD+ <=> H+ + NADH + D-Tagaturonate | cytosol | 1.1.1.58 | ECW_m1650 | -
GALCTND: galactonate dehydratase | D-Galactonate => 2-Dehydro-3-deoxy-D-galactonate + H2O | cytosol | 4.2.1.140, 4.2.1.6 | ECW_m3991 | -
DDGALK: 2-dehydro-3-deoxygalactonokinase | 2-Dehydro-3-deoxy-D-galactonate + ATP => 2-Dehydro-3-deoxy-D-galactonate 6-phosphate + ADP + H+ | cytosol | 2.7.1.178, 2.7.1.58 | ECW_m3993 | -
GALM2pp: aldose-1-epimerase | beta D-Galactose => D-Galactose | periplasm | 5.1.3.3 | ECW_m0811 | -
GALS3: a-galactosidase (melibiose) | H2O + Melibiose => D-Galactose + D-Glucose | cytosol | 3.2.1.22 | ECW_m4479 | -
GALKr: galactokinase | ATP + D-Galactose <=> ADP + alpha-D-Galactose 1-phosphate + H+ | cytosol | 2.7.1.6 | ECW_m2202 or ECW_m0812 | -
GLCRD: glucarate dehydratase | D-Glucarate => 5-Dehydro-4-deoxy-D-glucarate + H2O | cytosol | 4.2.1.40 | ECW_m2997 or ECW_m2996 | -
GLTPD: Galactitol-1-phosphate dehydrogenase | Galactitol 1-phosphate + NAD+ <=> H+ + NADH + D-Tagatose 6-phosphate | cytosol | 1.1.1.251, 1.1.1. | ECW_m2292 | -
PFK_2: Phosphofructokinase | ATP + D-Tagatose 6-phosphate => ADP + H+ + D-Tagatose 1,6-biphosphate | cytosol | 2.7.1.11, 2.7.1.144, 2.7.1.56 | ECW_m4268 | -
GUI1: glucuronate isomerase (D-glucuronate) | D-Glucuronate <=> D-Fructuronate | cytosol | 5.3.1.12 | ECW_m3359 | -
MANAO: Mannonate oxidoreductase | D-Mannonate + NAD+ <=> D-Fructuronate + H+ + NADH | cytosol | 1.1.1.57 | ECW_m4680 | -
HPYRRx: Hydroxypyruvate reductase (NADH) | H+ + Hydroxypyruvate + NADH => (R)-Glycerate + NAD+ | cytosol | 1.1.1.26, 1.1.1.29, 1.1.1.81 | ECW_m1141 or ECW_m3825 | -
HPYRRy: Hydroxypyruvate reductase (NADPH) | H+ + Hydroxypyruvate + NADPH => (R)-Glycerate + NADP+ | cytosol | 1.1.1, 1.1.1.79, 1.1.1.81 | ECW_m1141 or ECW_m3825 | -
LACZ: b-galactosidase | H2O + Lactose => D-Galactose + D-Glucose | cytosol | 3.2.1.108, 3.2.1.23 | ECW_m0422 | -
LACZpp: b-galactosidase | H2O + Lactose => D-Galactose + D-Glucose | periplasm | 3.2.1.108, 3.2.1.23 | ECW_m2334 | -
LYXI: Lyxose isomerase | L-Lyxose => L-Xylulose | cytosol | 5.3.1.- | ECW_m4212 | -
XYLK2: L-xylulokinase | ATP + L-Xylulose => ADP + H+ + L-Xylulose 5-phosphate | cytosol | 2.7.1.53 | ECW_m0061 or ECW_m3854 | -
MALDDH: malate decarboxylating oxidoreductase (decarboxylating) | D-Malate + NAD+ => CO2 + NADH + Pyruvate | cytosol | 1.1.1.83 | ECW_m1969 | -
MANPGH: 2-O-alpha-mannosyl-6-phosphate-D-glycerate hydrolase | H2O + 2(alpha-D-Mannosyl-6-phosphate)-D-glycerate => (R)-Glycerate + D-Mannose 6-phosphate | cytosol | 3.2.1.170 | ECW_m0786 | -
MN6PP: mannose 6-phosphate phosphatase | H2O + D-Mannose 6-phosphate => D-Mannose + Phosphate | cytosol | - | ECW_m0880 | -
HEX4: hexokinase (D-mannose:ATP) | ATP + D-Mannose => ADP + H+ + D-Mannose 6-phosphate | cytosol | 2.7.1.1, 2.7.1.7 | - | -
PMANM: phosphomannomutase | D-Mannose 1-phosphate <=> D-Mannose 6-phosphate | cytosol | 5.4.2.8 | ECW_m2205 | -
MNNH: D-mannonate hydrolyase | D-Mannonate => 2-Dehydro-3-deoxy-D-gluconate + H2O | cytosol | 4.2.1.8 | ECW_m4679 | -
OBTFL: 2-Oxobutanoate formate lyase | 2-Oxobutanoate + CoA => Formate + Propanoyl-CoA | cytosol | 2.3.1, 2.3.1.54 | ((ECW_m1012 and ECW_m1013) and ECW_m2808) or (ECW_m1012 and ECW_m1013) or (ECW_m1012 and ECW_m3383) | -
FORCT: Formyl-CoA Transferase | Formyl-CoA + Oxalate <=> Formate + Oxalyl-CoA | cytosol | 2.8.3.16 | ECW_m2607 | -
OXCDC: Oxalyl-CoA decarboxylase | H+ + Oxalyl-CoA => CO2 + Formyl-CoA | cytosol | 4.1.1.8 | ECW_m2606 | -
PGLYCP: Phosphoglycolate phosphatase | 2-Phosphoglycolate + H2O => Glycolate + Phosphate | cytosol | 3.1.3.18 | ECW_m3640 | -
GLYCTO2: Glycolate oxidase | Glycolate + Ubiquinone-8 => Glyoxylate + Ubiquinol-8 | cytosol | - | ECW_m3246 and ECW_m3244 and ECW_m3245 | -
GLYCTO3: Glycolate oxidase | Glycolate + Menaquinone 8 => Glyoxylate + Menaquinol 8 | cytosol | - | ECW_m3246 and ECW_m3244 and ECW_m3245 | -
GLYCTO4: Glycolate oxidase | 2-Demethylmenaquinone 8 + Glycolate => 2-Demethylmenaquinol 8 + Glyoxylate | cytosol | - | ECW_m3246 and ECW_m3244 and ECW_m3245 | -
PHYTSpp: Phytase (periplasm) | 6 H2O + myo-Inositol hexakisphosphate => myo-Inositol + 6 Phosphate | periplasm | - | ECW_m1091 | -
PPM2: phosphopentomutase 2 (deoxyribose) | 2-Deoxy-D-ribose 1-phosphate <=> 2-Deoxy-D-ribose 5-phosphate | cytosol | 5.4.2.7 | ECW_m4745 | -
DRPA: deoxyribose-phosphate aldolase | 2-Deoxy-D-ribose 5-phosphate => Acetaldehyde + Glyceraldehyde 3-phosphate | cytosol | 4.1.2.4 | ECW_m4743 | -
PPPNDO: Phenylpropanoate Dioxygenase | H+ + NADH + O2 + Phenylpropanoate => cis-3-(3-carboxyethyl)-3,5-cyclohexadiene-1,2-diol + NAD+ | cytosol | 1.14.12.19 | ECW_m2764 and ECW_m2765 and ECW_m2766 and ECW_m2768 | -
DHPPD: 2,3-dihydroxyphenylpropionate dehydrogenase | cis-3-(3-carboxyethyl)-3,5-cyclohexadiene-1,2-diol + NAD+ => 3-(2,3-Dihydroxyphenyl)propanoate + H+ + NADH | cytosol | 1.3.1.87 | ECW_m2767 | -
R1PK: ribose 1-phosphokinase | ATP + alpha-D-Ribose 1-phosphate => ADP + H+ + D-Ribose 1,5-bisphosphate | cytosol | - | - | -
R15BPK: ribose-1,5-bisphosphokinase | ATP + D-Ribose 1,5-bisphosphate => ADP + 5-Phospho-alpha-D-ribose 1-diphosphate | cytosol | 2.7.4.23 | ECW_m4455 | -
R5PPpp: ribose 5-phosphate phosphatase | H2O + alpha-D-Ribose 5-phosphate => Phosphate + D-Ribose | periplasm | - | ECW_m4420 | -
RMI: L-rhamnose isomerase | L-Rhamnose <=> L-Rhamnulose | cytosol | 5.3.1.14 | ECW_m4212 | -
RMK: rhamnulokinase | ATP + L-Rhamnulose => ADP + H+ + L-Rhamnulose 1-phosphate | cytosol | 2.7.1.5 | ECW_m4213 | -
TARTD: L(+)-tartrate dehydratase | L-tartrate => H2O + Oxaloacetate | cytosol | 4.2.1.32 | ECW_m3328 and ECW_m3329 | -
TAUDO: Taurine dioxygenase | 2-Oxoglutarate + O2 + Taurine => Aminoacetaldehyde + CO2 + H+ + Sulfite + Succinate | cytosol | 1.14.11.17 | ECW_m0442 | -
TREHpp: alpha,alpha-trehalase (periplasm) | H2O + Trehalose => 2 D-Glucose | periplasm | 3.2.1.28 | ECW_m1283 | -
UACGALPpp: UDP-N-acetyl-D-galactosamine pyrophosphohydrolase (periplasm) | H2O + UDP-N-acetyl-D-galactosamine => N-Acetyl-D-galactosamine 1-phosphate + 2 H+ + UMP | periplasm | 3.6.1.45 | ECW_m0552 | -
ACGAL1PPpp: N-acetyl-D-galactosamine 1-phosphatase (periplasm) | N-Acetyl-D-galactosamine 1-phosphate + H2O => N-Acetyl-D-galactosamine + Phosphate | periplasm | 3.1.3.10 | - | -
UACGAMPpp: UDP-N-acetyl-D-glucosamine pyrophosphohydrolase (periplasm) | H2O + UDP-N-acetyl-D-glucosamine => N-Acetyl-D-glucosamine 1-phosphate + 2 H+ + UMP | periplasm | 3.6.1.45 | ECW_m0552 | -
ACGAM1PPpp: N-acetyl-D-glucosamine 1-phosphatase (periplasm) | N-Acetyl-D-glucosamine 1-phosphate + H2O => N-Acetyl-D-glucosamine + Phosphate | periplasm | 3.1.3.10 | - | -
UDPGALPpp: UDPgalactose pyrophosphohydrolase | H2O + UDPgalactose => alpha-D-Galactose 1-phosphate + 2 H+ + UMP | periplasm | 3.6.1.45 | ECW_m0552 | -
GAL1PPpp: D-galactose 1-phosphatase | alpha-D-Galactose 1-phosphate + H2O => D-Galactose + Phosphate | periplasm | 3.1.3.94 | ECW_m1112 | -
UDPGPpp: UDPglucose pyrophosphohydrolase | H2O + UDPglucose => D-Glucose 1-phosphate + 2 H+ + UMP | periplasm | 3.6.1.45, 3.6.1.8, 3.6.1.9 | ECW_m0552 | -
UGLCURPpp: UDP-D-glucuronate pyrophosphohydrolase (periplasm) | H2O + UDP-D-glucuronate => D-Glucuronate 1-phosphate + 2 H+ + UMP | periplasm | - | ECW_m0552 | -
GUR1PPpp: Glucuronate 1-phosphate phosphatase (periplasm) | D-Glucuronate 1-phosphate + H2O => D-Glucuronate + Phosphate | periplasm | - | - | -
URIH: Uridine hydrolase | H2O + Uridine => D-Ribose + Uracil | cytosol | 3.2.2.3 | ECW_m2363 or ECW_m0705 or ECW_m0029 | -
XYLI1: xylose isomerase | D-Xylose <=> D-Xylulose | cytosol | 5.3.1.5 | ECW_m3839 | -
XYLK: xylulokinase | ATP + D-Xylulose => ADP + H+ + D-Xylulose 5-phosphate | cytosol | 2.7.1.17 | ECW_m0061 or ECW_m3838 | -
TAG1PK: D Tagatose 1 phosphate kinase | ATP + D-Tagatose-1-phosphate => ADP + H+ + D-Tagatose 1,6-biphosphate | cytosol | - | ECW_m1892 | -
CHITPH: chitobiose-6-phosphate hydrolase | chitobiose-6-phosphate + H2O => N-Acetyl-D-glucosamine 6-phosphate + N-Acetyl-D-glucosamine | cytosol | - | ECW_m0998 | - Closed in the default model.
2HH24DDH1: 2hh24dd hydratase | 2-Hydroxyhepta-2-4-dienedioate + H2O => 2,4-Dihydroxyhept-2-enedioate | cytosol | - | ECW_m2300 | -
DHEDAA: 2,4-dihydroxyhept-2-ene-1,7-dioic acid aldolase | 2,4-Dihydroxyhept-2-enedioate => Pyruvate + Succinic semialdehyde | cytosol | 4.1.2, 4.1.2.52 | ECW_m2301 and ECW_m0444 | -
SUCR: sucrose hydrolase | H2O + Sucrose => D-Fructose + D-Glucose | cytosol | 2.4.1.10, 2.4.1.4, 2.4.1.9 | ECW_m2165 | -
SALCNH: Salicin hydrolase | H2O + Salicin => 2 Hydroxymethyl phenol + D-Glucose | cytosol | 3.2.1.21 | ECW_m1662 | -
CLB6PH: cellobiose hydrolase | Cellobiose 6 phosphate => D-Glucose 6-phosphate + D-Glucose | cytosol | 3.2.1.86 | ECW_m1662 | -
CLBH: cellobiose hydrolase | Cellobiose => 2 D-Glucose | cytosol | 3.2.1.21, 3.2.1.74 | ECW_m1662 | -
ARABDI: L-fucose isomerase | D-Arabinose <=> D-Ribulose | cytosol | 5.3.1.3 | ECW_m2935 | -
ACGAL6PI: Galactosamine-6-phosphate isomerase | N Acetyl D galactosamine 6 phosphate => D-Tagatose 6-phosphate | cytosol | - | ECW_m3411 | -
GGGABADr: gamma-glutamyl-gamma aminobutyric acid dehydrogenase | gamma-glutamyl-gamma-butyraldehyde + H2O + NADP+ <=> gamma-glutamyl-gamma aminobutyric acid + 2 H+ + NADPH | cytosol | 1.2.1.- | ECW_m1396 | -
GGGABAH: gamma-glutamyl-gamma-aminobutyric acid hydrolase | gamma-glutamyl-gamma aminobutyric acid + H2O => 4-Aminobutanoate + L-Glutamate | cytosol | 3.5.1.94 | ECW_m1394 | -
GGPTRCS: gamma glutamyl putrescine synthase | ATP + L-Glutamate + Putrescine => ADP + gamma-glutamyl-putrescine + H+ + Phosphate | cytosol | 6.3.1.11 | ECW_m1393 | -
GGPTRCO: gamma glutamyl putrescine oxidase | gamma-glutamyl-putrescine + H2O + O2 => gamma-glutamyl-gamma-butyraldehyde + Hydrogen peroxide + Ammonium | cytosol | - | ECW_m1397 | -